Cardiolipin Biosynthesis CL(a-13:0/i-13:0/20:0/20:0) (PW386494)

Organism: Homo sapiens
Category: Metabolic

Summary
Cardiolipin (CL) is an important component of the inner mitochondrial membrane where it constitutes about 20% of the total lipid composition. It is essential for the optimal function of numerous enzymes that are involved in mitochondrial energy metabolism (Wikipedia). Cardiolipin biosynthesis occurs mainly in the mitochondria, but there also exists an alternative synthesis route for CDP-diacylglycerol that takes place in the endoplasmic reticulum. This second route may supplement this pathway. All membrane-localized enzymes are coloured dark green in the image. First, dihydroxyacetone phosphate (or glycerone phosphate) from glycolysis is used by the cytosolic enzyme glycerol-3-phosphate dehydrogenase [NAD(+)] to synthesize sn-glycerol 3-phosphate. Second, the mitochondrial outer membrane enzyme glycerol-3-phosphate acyltransferase esterifies an acyl-group to the sn-1 position of sn-glycerol 3-phosphate to form 1-acyl-sn-glycerol 3-phosphate (lysophosphatidic acid or LPA). Third, the enzyme 1-acyl-sn-glycerol-3-phosphate acyltransferase converts LPA into phosphatidic acid (PA or 1,2-diacyl-sn-glycerol 3-phosphate) by esterifying an acyl-group to the sn-2 position of the glycerol backbone. PA is then transferred to the inner mitochondrial membrane to continue cardiolipin synthesis. Fourth, magnesium-dependent phosphatidate cytidylyltransferase catalyzes the conversion of PA into CDP-diacylglycerol. Fifth, CDP-diacylglycerol--glycerol-3-phosphate 3-phosphatidyltransferase synthesizes phosphatidylglycerophosphate (PGP). Sixth, phosphatidylglycerophosphatase and protein-tyrosine phosphatase dephosphorylates PGP to form phosphatidylglycerol (PG). Last, cardiolipin synthase catalyzes the synthesis of cardiolipin by transferring a phosphatidyl group from a second CDP-diacylglycerol to PG. It requires a divalent metal cation cofactor.

Proteins
Glycerol-3-phosphate dehydrogenase [NAD(+)], cytoplasmic (GPD1, P21695); 1-Acyl-sn-glycerol-3-phosphate acyltransferase epsilon (AGPAT5, Q9NUQ2); Phosphatidate cytidylyltransferase 2 (CDS2, O95674); CDP-diacylglycerol--glycerol-3-phosphate 3-phosphatidyltransferase, mitochondrial (PGS1, Q32NB8); Phosphatidylglycerophosphatase and protein-tyrosine phosphatase 1 (PTPMT1, Q8WUK0); Cardiolipin synthase (CRLS1, Q9UJA2); Glycerol-3-phosphate acyltransferase

Genes in the diagram
GPAM

Metabolites
Anteisotridecanoyl-CoA; CDP-DG(20:0/20:0); CDP-DG(a-13:0/i-13:0); Coenzyme A; Cytidine monophosphate; Cytidine triphosphate; Dihydroxyacetone phosphate; Glycerol 3-phosphate; Hydrogen Ion; Isotridecanoyl-CoA; LysoPA(a-13:0/0:0); NAD; NADH; PA(a-13:0/i-13:0); PG(16:0/16:0); PGP(a-13:0/i-13:0); Phosphate; Pyrophosphate; Water

Reactions among these elements
1. Dihydroxyacetone phosphate + NADH => Glycerol 3-phosphate + NAD; catalysed by Glycerol-3-phosphate dehydrogenase [NAD(+)], cytoplasmic (GPD1)
2. Anteisotridecanoyl-CoA + Glycerol 3-phosphate => Coenzyme A + LysoPA(a-13:0/0:0); catalysed by Glycerol-3-phosphate acyltransferase (GPAM)
3. LysoPA(a-13:0/0:0) + Isotridecanoyl-CoA => PA(a-13:0/i-13:0) + Coenzyme A; catalysed by 1-Acyl-sn-glycerol-3-phosphate acyltransferase epsilon (AGPAT5)
4. Cytidine triphosphate + PA(a-13:0/i-13:0) => Pyrophosphate + CDP-DG(a-13:0/i-13:0); catalysed by Phosphatidate cytidylyltransferase 2 (CDS2)
5. CDP-DG(a-13:0/i-13:0) + Glycerol 3-phosphate => PGP(a-13:0/i-13:0) + Cytidine monophosphate; catalysed by CDP-diacylglycerol--glycerol-3-phosphate 3-phosphatidyltransferase, mitochondrial (PGS1)

References
PMID 16678169, PMID 21173190, PMID 22409430, PMID 16460752